One subsystem of 679190.3 (emmamglass/ProbioticsAndWomensHealth), a genome-scale metabolic model of Hoylesella buccalis ATCC 35310: 5 reactions and 13 genes.
The model file names no subsystems; reactions are grouped by the subsystem or pathway that their identifiers have in BiGG, VMH, KEGG or MetaCyc, so a group may be only a fragment of its pathway.
Gene identifiers with a prefix, such as tth:TT_P0220, appear to be sequence matches in KEGG and can belong to other species.

- LacCer + H2O <-> alpha-D-Galactose + Glucocerebroside in the cytosol. R06099 (EC 3.2.1.23), encoded by tth:TT_P0220 or peo:AS203_11800 or lrs:PX52LOC_03356 or peo:AS203_11260 or alus:STSP2_02529.
- H2O + Glucocerebroside <-> Ceramide + ALPHA-D-GLUCOSE in the cytosol. D-Glucosyl-N-acylsphingosine glucohydrolase (EC 3.2.1.45), encoded by palb:EJC50_27955 or btho:Btheta7330_04987.
- Digalactosylceramide + H2O <-> beta D-Galactose + Cerebroside in the cytosol. Digalactosylceramide galactohydrolase (EC 3.2.1.22), encoded by mrub:DEO27_002540.
- Cerebroside + 5-acetamido-3,5-dideoxy-D-glycero-beta-D-galacto-non-2-ulopyranosonate <-> GM4 + H2O in the cytosol. Acylneuraminyl hydrolase (EC 3.2.1.18), encoded by bcae:A4V03_11370 or bcac:CGC64_15605 or bvs:BARVI_05470 or peo:AS203_07660.
- Sulfatide + H2O <-> Sulfate + H+ + Cerebroside in the cytosol. Sulfatide sulfohydrolase (EC 3.1.6.1, 3.1.6.8), encoded by ttf:THTE_0881.

Genes: tth:TT_P0220, peo:AS203_11800, lrs:PX52LOC_03356, peo:AS203_11260, alus:STSP2_02529, bcae:A4V03_11370, bcac:CGC64_15605, bvs:BARVI_05470, peo:AS203_07660, palb:EJC50_27955, btho:Btheta7330_04987, mrub:DEO27_002540, ttf:THTE_0881

Subsystem: Sphingolipid metabolism